One subsystem of AGORA2 Acinetobacter baumannii MDR ZJ06, a genome-scale metabolic model of Acinetobacter baumannii MDR ZJ06, version 2.01: 13 reactions and 14 genes.

- 5-amino-1-(5-phospho-D-ribosyl)imidazole + Water => 4-Amino-5-hydroxymethyl-2-methylpyrimidine + glycolaldehyde + 0.5 O2 + hydrogenphosphate in the cytosol. 4-amino-5-hydroxymethyl-2-methylpyrimidine synthetase, encoded by ABZJ_RS01570. MetaNetX MNXR80464.
- 4-Amino-5-hydroxymethyl-2-methylpyrimidine + ATP => 4-Amino-2-methyl-5-phosphomethylpyrimidine + ADP + proton in the cytosol. hydroxymethylpyrimidine kinase (ATP) (EC 2.7.1.49), encoded by ABZJ_RS04205. MetaNetX MNXR2985.
- 4-Amino-2-methyl-5-phosphomethylpyrimidine + ATP => 2-Methyl-4-amino-5-hydroxymethylpyrimidine diphosphate + ADP in the cytosol. phosphomethylpyrimidine kinase (EC 2.7.4.7), encoded by 497978.4.810_18.peg. MetaNetX MNXR69768.
- 2-Methyl-4-amino-5-hydroxymethylpyrimidine diphosphate + 4-Methyl-5-(2-phosphoethyl)-thiazole + proton => Diphosphate + Thiamin monophosphate in the cytosol. thiamine-phosphate diphosphorylase (EC 2.5.1.3), encoded by ABZJ_RS14385. MetaNetX MNXR55960.
- ATP + Thiamin monophosphate => ADP + Thiamine diphosphate in the cytosol. thiamine-phosphate kinase (EC 2.7.4.16), encoded by ABZJ_RS18705.
- 2-Methyl-4-amino-5-hydroxymethylpyrimidine diphosphate + 4-Methyl-5-[2-(phosphonooxy)ethyl]-1,3-thiazole-2-carboxylate + 2 proton <=> Carbon dioxide + Diphosphate + Thiamin monophosphate in the cytosol. Thiamine-phosphate diphosphorylase, encoded by 497978.4.2824_5.peg.
- 5-amino-1-(5-phospho-D-ribosyl)imidazole + Water + Nicotinamide adenine dinucleotide => 4-Amino-2-methyl-5-phosphomethylpyrimidine + 2 Formate + 3 proton + Nicotinamide adenine dinucleotide - reduced in the cytosol. 4-amino-2-methyl-5-phosphomethylpyrimidine synthetase, no gene assigned. MetaNetX MNXR68362.
- 5-amino-1-(5-phospho-D-ribosyl)imidazole + S-Adenosyl-L-methionine => 4-Amino-2-methyl-5-phosphomethylpyrimidine + carbon monoxide + 5-Deoxyadenosine + Formate + 2 proton + L-methionine in the cytosol. 4-amino-2-methyl-5-phosphomethylpyrimidine synthetase, encoded by 497978.4.304_16.peg.
- Glycine + O2 => Hydrogen peroxide + Iminoglycine in the cytosol. Glycine oxidase (EC 1.4.3.19), encoded by 497978.4.886.peg. MetaNetX MNXR94114.
- 1-deoxy-D-xylulose 5-phosphate + Iminoglycine + Thiocarboxy-[ThiS protein] <=> 2-[(2R,5Z)-2-Carboxy-4-methylthiazol-5(2H)-ylidene]ethyl phosphate + 2 Water + proton + [ThiS protein] in the cytosol. Thiazole synthase, encoded by 497978.4.2568.peg.
- Glycine + Water + O2 => glyoxylate + Hydrogen peroxide + Ammonium in the cytosol. Glycine oxidase (EC 1.4.3.19, 1.4.3.3), encoded by ABZJ_RS04615.
- 4-Methyl-5-(2-hydroxyethyl)-thiazole + ATP => 4-Methyl-5-(2-phosphoethyl)-thiazole + ADP + proton in the cytosol. hydroxyethylthiazole kinase (EC 2.7.1.50), encoded by ABZJ_RS12045. MetaNetX MNXR2946.
- ATP + L-cysteine + 1-deoxy-D-xylulose 5-phosphate + L-tyrosine => 4-Hydroxy-benzyl alcohol + 4-Methyl-5-(2-phosphoethyl)-thiazole + L-alanine + AMP + Carbon dioxide + Water + proton + Diphosphate in the cytosol. thiazole phosphate synthesis, encoded by unknown gene and ABZJ_RS13115 and unknown gene and ABZJ_RS07945 and ABZJ_RS13110 and unknown gene. MetaNetX MNXR69971.

Genes: ABZJ_RS01570, 497978.4.304_16.peg, 497978.4.2568.peg, 497978.4.886.peg, ABZJ_RS04615, ABZJ_RS12045, ABZJ_RS04205, 497978.4.810_18.peg, ABZJ_RS13115, ABZJ_RS07945, ABZJ_RS13110, ABZJ_RS18705, ABZJ_RS14385, 497978.4.2824_5.peg

Subsystem: Thiamine metabolism